filtered-Reactions.tbl (DriesClose/Validation-PaRMMoSaHN): NAD salvage pathway II (PNC IV cycle)
Organism: an organism or community that the file does not name
3 reactions and 2 genes.

- ATP + Nicotinamide ribonucleotide <-> PPi + NAD in the cytosol. ATP:nicotinamide-nucleotide adenylyltransferase (EC 2.7.7.18), encoded by KDHFCO_07675.
- ATP + Nicotinate ribonucleotide <-> PPi + Deamido-NAD in the cytosol. ATP:nicotinamide-nucleotide adenylyltransferase (EC 2.7.7.18), encoded by KDHFCO_07675.
- ATP + NH3 + Deamido-NAD -> PPi + 2 H+ + NAD + AMP in the cytosol. deamido-NAD+:ammonia ligase (AMP-forming) (EC 6.3.1.5), encoded by KDHFCO_07655.

Genes: KDHFCO_07675, KDHFCO_07655